Caprolactam degradation in Mycobacterium smegmatis (strain ATCC 700084 / mc(2)155)
Subsystem of Path2Models BMID000000142492, a genome-scale metabolic model of Mycobacterium smegmatis (strain ATCC 700084 / mc(2)155). It holds 6 reactions and 29 genes.
The model assigns no subsystems; reactions are grouped by the KEGG pathway of their KEGG reaction, so a group may be only a fragment of its pathway. Arrows are two-way because the pipeline did not curate directions.

1. (S)-3-hydroxyacyl-CoA:NAD+ oxidoreductase, EC 1.1.1.157, 1.1.1.35
   H(+) + NADH(2-) + 3-oxoadipyl-CoA(5-) <-> 3-hydroxyadipyl-CoA + NAD(+)  (intracellular)
   Genes: MSMEI_0890 or MSMEI_4011 or MSMEI_4016 or MSMEI_4017 or MSMEI_6608 or MSMEI_5568
   KEGG R06941

2. (3S)-3-hydroxyacyl-CoA hydro-lyase, EC 4.2.1.17
   H2O + 2,3-didehydroadipoyl-CoA <-> 3-hydroxyadipyl-CoA  (intracellular)
   Genes: MSMEI_1018 or MSMEI_1293 or MSMEI_1350 or MSMEI_1352 or MSMEI_2173 or MSMEI_2269 or MSMEI_2578 or MSMEI_3058 or MSMEI_4592 or MSMEI_5051 or MSMEI_5137 or MSMEI_5138 or MSMEI_5343 or MSMEI_5489 or MSMEI_5727 or MSMEI_5755 or MSMEI_5840 or MSMEI_6187 or MSMEI_5568
   KEGG R06942

3. cyclohexanol:NAD+ oxidoreductase, EC 1.1.1.1, 1.1.1.163, 1.1.1.243, 1.1.1.245, 1.1.1.90
   H(+) + NADH(2-) + cyclohexanone <-> cyclohexanol + NAD(+)  (intracellular)
   Genes: MSMEI_1988 or MSMEI_3944
   KEGG R02229

4. R06943, EC 1.3.99.-
   FAD + cis-3,4-dehydroadipyl-CoA <-> FADH2 + 2,3-didehydroadipoyl-CoA  (intracellular)
   Genes: MSMEI_2153
   KEGG R06943

5. 6-oxohexanoate:NADP oxidoreductase, EC 1.2.1.4, 1.2.1.63
   H2O + NADP(+) + 6-oxohexanoate <-> 2 H(+) + adipate(2-) + NADPH  (intracellular)
   Genes: MSMEI_5975
   KEGG R05099

6. epsilon-Caprolactone lactonohydrolase, EC 3.1.1.-, 3.1.1.17
   H2O + hexano-6-lactone <-> H(+) + 6-hydroxyhexanoate  (intracellular)
   Genes: MSMEI_1237
   KEGG R03751

Genes: MSMEI_1018, MSMEI_1293, MSMEI_1350, MSMEI_1352, MSMEI_2173, MSMEI_2269, MSMEI_2578, MSMEI_3058, MSMEI_4592, MSMEI_5051, MSMEI_5137, MSMEI_5138, MSMEI_5343, MSMEI_5489, MSMEI_5727, MSMEI_5755, MSMEI_5840, MSMEI_6187, MSMEI_5568, MSMEI_0890, MSMEI_4011, MSMEI_4016, MSMEI_4017, MSMEI_6608, MSMEI_2153, MSMEI_5975, MSMEI_1988, MSMEI_3944, MSMEI_1237